473819.7 (emmamglass/ProbioticsAndWomensHealth): alpha-Linolenic acid metabolism
Organism: Bifidobacterium dentium ATCC 27678
3 reactions and 1 gene.
The model file names no subsystems; reactions are grouped by the subsystem or pathway that their identifiers have in BiGG, VMH, KEGG or MetaCyc, so a group may be only a fragment of its pathway.
Identifiers like cdo:CDOO_09020 are KEGG genes, often of other species, which seem to stand in for this genome's matching genes.

- FAD + OPC4-CoA ⇌ trans-2-Enoyl-OPC4-CoA + FADH2 in the cytosol. rxn07686 (EC 1.3.3.6), encoded by cdo:CDOO_09020.
- OPC8-CoA + FAD ⇌ trans-2-Enoyl-OPC8-CoA + FADH2 in the cytosol. rxn07678 (EC 1.3.3.6), encoded by cdo:CDOO_09020.
- OPC6-CoA + FAD ⇌ trans-2-Enoyl-OPC6-CoA + FADH2 in the cytosol. rxn07682 (EC 1.3.3.6), encoded by cdo:CDOO_09020.